Histidine metabolism in Pseudomonas putida KT2440
Subsystem of m9-EX_glc_e:7.44Context_Model (extrevaro/e-merlin), a genome-scale metabolic model of Pseudomonas putida KT2440. It holds 18 reactions and 18 genes.
The model file names no subsystems; reactions are grouped by the subsystem or pathway that their identifiers have in BiGG, VMH, KEGG or MetaCyc, so a group may be only a fragment of its pathway.

1. Phosphoribosylpyrophosphate synthetase (PRPPS), EC 2.7.6.1
   ATP C10H12N5O13P3 + Alpha-D-Ribose 5-phosphate ⇌ AMP C10H12N5O7P + H+ + 5-Phospho-alpha-D-ribose 1-diphosphate  (cytosol)
   Genes: PP_0722

2. ATP phosphoribosyltransferase (ATPPRT), EC 2.4.2.17
   ATP C10H12N5O13P3 + 5-Phospho-alpha-D-ribose 1-diphosphate → Diphosphate + 1-(5-Phosphoribosyl)-ATP  (cytosol)
   Genes: PP_0965 and PP_4890

3. Phosphoribosyl-ATP pyrophosphatase (PRATPP), EC 3.6.1.31
   H2O + 1-(5-Phosphoribosyl)-ATP → H+ + Diphosphate + 1-(5-Phosphoribosyl)-AMP  (cytosol)
   Genes: PP_5015

4. Phosphoribosyl-AMP cyclohydrolase (PRAMPC_copy1), EC 3.5.4.19
   H2O + 1-(5-Phosphoribosyl)-AMP → 1-(5-Phosphoribosyl)-5-[(5-phosphoribosylamino)methylideneamino]imidazole-4-carboxamide  (cytosol)
   Genes: PP_5014

5. 1-(5-phosphoribosyl)-5-[(5-phosphoribosylamino)methylideneamino)imidazole-4-carboxamide isomerase (PRMICI_copy1), EC 5.3.1.16
   1-(5-Phosphoribosyl)-5-[(5-phosphoribosylamino)methylideneamino]imidazole-4-carboxamide ⇌ 5-[(5-phospho-1-deoxyribulos-1-ylamino)methylideneamino]-1-(5-phosphoribosyl)imidazole-4-carboxamide  (cytosol)
   Genes: PP_0292

6. Imidazole-glycerol-3-phosphate synthase (IG3PS), EC 2.4.2.-, 4.1.3.-, 4.3.2.
   L-Glutamine + 5-[(5-phospho-1-deoxyribulos-1-ylamino)methylideneamino]-1-(5-phosphoribosyl)imidazole-4-carboxamide → 5-Amino-1-(5-Phospho-D-ribosyl)imidazole-4-carboxamide + D-erythro-1-(Imidazol-4-yl)glycerol 3-phosphate + L-Glutamate + H+  (cytosol)
   Genes: PP_0290 and PP_0293

7. Imidazoleglycerol-phosphate dehydratase (IGPDH), EC 4.2.1.19
   D-erythro-1-(Imidazol-4-yl)glycerol 3-phosphate → H2O + 3-(Imidazol-4-yl)-2-oxopropyl phosphate  (cytosol)
   Genes: PP_0289

8. Histidinol-phosphate transaminase (HSTPT), EC 2.6.1.9
   L-Glutamate + 3-(Imidazol-4-yl)-2-oxopropyl phosphate → 2-Oxoglutarate + L-Histidinol phosphate  (cytosol)
   Genes: PP_0967

9. Histidinol-phosphatase (HISTP), EC 3.1.3.15
   H2O + L-Histidinol phosphate → L-Histidinol + Phosphate  (cytosol)
   Genes: PP_0059

10. Histidinol dehydrogenase (HISTD), EC 1.1.1.23
   H2O + L-Histidinol + 2 Nicotinamide adenine dinucleotide → 3 H+ + L-Histidine + 2 Nicotinamide adenine dinucleotide - reduced  (cytosol)
   Genes: PP_0966

11. Histidase r (HISDr), EC 4.3.1.3
   L-Histidine → Ammonium + Urocanate C6H5N2O2  (cytosol)
   Genes: PP_5032

12. Urocanase (URCN), EC 4.2.1.49
   H2O + Urocanate C6H5N2O2 → 4-Imidazolone-5-propanoate  (cytosol)
   Genes: PP_5033

13. Imidazolonepropionase (IZPN), EC 3.5.2, 3.5.2.7
   4-Imidazolone-5-propanoate + H2O → N-Formimidoyl-L-glutamate + H+  (cytosol)
   Genes: PP_5030

14. N formimino L glutamate inimohydrolase (FORGLUIH2)
   N-Formimidoyl-L-glutamate + H2O + H+ → N-Formyl-L-glutamate + Ammonium  (cytosol)
   Genes: PP_5036

15. N Formyl L glutamate amidohydrolase (NFORGLUAH2)
   N-Formyl-L-glutamate + H2O → Formate + L-Glutamate  (cytosol)
   Genes: PP_5029

16. Histidinol dehydrogenase, cytosol (HDH), EC 1.1.1.23
   H2O + L-Histidinol + 2 Nicotinamide adenine dinucleotide → 4 H+ + L-Histidine + 2 Nicotinamide adenine dinucleotide - reduced  (cytosol)
   Genes: PP_0966

17. 1-(5-phosphoribosyl)-5-[(5-phosphoribosylamino)methylideneamino)imidazole-4-carboxamide isomerase (PRMICI_copy2), EC 5.3.1.16
   1-(5-Phosphoribosyl)-5-[(5-phosphoribosylamino)methylideneamino]imidazole-4-carboxamide → 5-[(5-phospho-1-deoxyribulos-1-ylamino)methylideneamino]-1-(5-phosphoribosyl)imidazole-4-carboxamide  (cytosol)
   Genes: PP_0292 or PP_0293

18. Phosphoribosyl-AMP cyclohydrolase (PRAMPC_copy2), EC 3.5.4.19
   H2O + 1-(5-Phosphoribosyl)-AMP → 1-(5-Phosphoribosyl)-5-[(5-phosphoribosylamino)methylideneamino]imidazole-4-carboxamide  (cytosol)
   Genes: PP_3320 or PP_5014